AGORA2 Enterococcus faecium E1321: Glyoxylate and dicarboxylate metabolism
Organism: Enterococcus faecium E1321
3 reactions and 2 genes.

- H+ + (S)-lactaldehyde + NADH <-> (S)-propane-1,2-diol + NAD+ in the cytosol. lacaldehyde reductase (S-propane-1,2-diol forming) (EC 1.1.1.77), encoded by OM1_RS12925.
- 2-Hydroxy-3-oxopropanoate + H+ + NADH -> D-glycerate + NAD+ in the cytosol. tartronate semialdehyde reductase irreversible, encoded by OM1_RS18990.
- 2-Hydroxy-3-oxopropanoate + H+ + NADPH <-> D-glycerate + NADP+ in the cytosol. tartronate semialdehyde reductase, NADP (EC 1.1.1.60), encoded by OM1_RS18990.

Genes: OM1_RS12925, OM1_RS18990